One subsystem of Model Exported from COBRA Toolbox (SBRCNottingham/CnecatorGSM), a genome-scale metabolic model of Cupriavidus necator H16: 6 reactions and 14 genes.
The model file names no subsystems; reactions are grouped by the subsystem or pathway that their identifiers have in BiGG, VMH, KEGG or MetaCyc, so a group may be only a fragment of its pathway.

1. CARBPSYN-RXN
   2 ATP + H2O + L-glutamine + hydrogencarbonate → carbamoyl phosphate + phosphate + L-glutamate + 2 ADP + 2 H+  (cytosol)
   Genes: (carB2 and carA) or (carA and carB1)
   Rhea 18634; KEGG R00575

2. GLUTAMATE-N-ACETYLTRANSFERASE-RXN, EC 2.3.1.35
   L-glutamate + N-acetyl-L-ornithine → N-acetyl-L-glutamate + L-ornithine  (cytosol)
   Genes: h16_A0269 or h16_A2759 or argJ
   Rhea 15350; KEGG R02282

3. ACETYLGLUTKIN-RXN, EC 2.7.2.8
   ATP + N-acetyl-L-glutamate ⇌ ADP + N-acetylglutamyl-phosphate  (cytosol)
   Genes: argB
   Rhea 14632; KEGG R02649

4. N-ACETYLGLUTPREDUCT-RXN, EC 1.2.1.38
   N-acetylglutamyl-phosphate + H+ + NADPH → phosphate + N-acetyl-L-glutamate 5-semialdehyde + NADP+  (cytosol)
   Genes: argC2 or argC1
   Rhea 21591; KEGG R03443

5. ORNITHINE-CYCLODEAMINASE-RXN, EC 4.3.1.12
   L-ornithine → L-proline + ammonium  (cytosol)
   Genes: arcB or h16_A3673 or h16_A0689 or h16_B1881
   Rhea 24369; KEGG R00671

6. ARGSUCCINLYA-RXN, EC 4.3.2.1
   L-arginino-succinate ⇌ L-arginine + fumarate  (cytosol)
   Genes: argH
   Rhea 24023; KEGG R01086

Genes: h16_A0269, h16_A2759, argJ, carB2, carA, carB1, argC2, argC1, arcB, h16_A3673, h16_A0689, h16_B1881, argH, argB

Subsystem: Arginine and proline metabolism